arginine degradation VI (arginase 2 pathway) in an organism or community that the file does not name
Subsystem of Oxford Tomato Core Model (taritkonuntakiet/dphil-fba-models), a genome-scale metabolic model of an organism or community that the file does not name. It holds 6 reactions.

1. ARGINASE-RXN:Arginase (ARGINASE_RXN_m), EC 3.5.3.1
   L-Arginine + H2O -> L-ORNITHINE + Urea  (mitochondrion)

2. ORNITHINE-GLU-AMINOTRANSFORASE-RXN:Ornithine--oxo-acid aminotransferase (ORNITHINE_GLU_AMINOTRANSFORASE_RXN_m), EC 2.6.1.13
   2-KETOGLUTARATE + L-ORNITHINE <-> L GLUTAMATE GAMMA SEMIALDEHYDE + L-Glutamate  (mitochondrion)

3. SPONTPRO-RXN:NIL (SPONTPRO_RXN_m)
   L GLUTAMATE GAMMA SEMIALDEHYDE <-> H+ + H2O + L-DELTA-PYRROLINE_5-CARBOXYLATE  (mitochondrion)

4. SPONTPRO-RXN:NIL (SPONTPRO_RXN_c)
   L-GLUTAMATE-GAMMA-SEMIALDEHYDE_c <-> L-DELTA1-PYRROLINE-5-CARBOXYLATE_c + H2O  (cytoplasm)

5. PYRROLINECARBREDUCT-RXN:Pyrroline-5-carboxylate reductase (PYRROLINECARBREDUCT_RXN_NAD_c), EC 1.5.1.2
   H+ + L-DELTA1-PYRROLINE-5-CARBOXYLATE_c + NADH -> L-Proline + NAD  (cytoplasm)

6. PYRROLINECARBREDUCT-RXN:Pyrroline-5-carboxylate reductase (PYRROLINECARBREDUCT_RXN_NADP_c), EC 1.5.1.2
   L-DELTA1-PYRROLINE-5-CARBOXYLATE_c + NADPH + H+ -> L-Proline + NADP  (cytoplasm)